reduced_model_S27 (LewisLabUCSD/iCHO3K): FATTY ACID METABOLISM (part 1 of 7)
Organism: an organism or community that the file does not name
1300 reactions and 131 genes.

1. 3-hydroxyacyl-CoA dehydratase (n-C10:0)
   (s)-3-hydroxydecanoyl-coa <-> h2o + trans-dec-2-enoyl-coa  (mitochondrion)
   Genes: Ehhadh or Echs1

2. Trans-Dec-2-Enoyl Coenzyme A Reductase
   NADP+ + decanoyl-coa (n-c10:0coa) <-> H+ + NADPH + trans-dec-2-enoyl-coa  (mitochondrion)
   Genes: Pecr or Mecr

3. 3-hydroxyacyl-CoA dehydratase (n-3,C10:2)
   h2o + 2-trans-7-cis-decadienoyl-coa <-> (S)-3-hydroxy-(7Z)-decanoyl-CoA  (mitochondrion)
   Genes: Hadha

4. 3-hydroxyacyl-CoA dehydrogenase (n-3,C10:2)
   NAD+ + (S)-3-hydroxy-(7Z)-decanoyl-CoA -> H+ + NADH + (S)-3-oxo-(7Z)-decanoyl-CoA  (mitochondrion)
   Genes: Hadha

5. acetyl-CoA C-acyltransferase (n-3,C10:2)
   CoA + (S)-3-oxo-(7Z)-decanoyl-CoA -> acetyl-coa + 5-octenoyl coenzyme a  (mitochondrion)
   Genes: Acaa2 or Hadhb

6. acetyl-CoA C-acyltransferase (n-7,C14:1)
   CoA + 3-oxomyrist-7-enoyl coenzyme a <-> acetyl-coa + (5z)-dodecenoyl-coa  (mitochondrion)
   Genes: Acaa2 or Hadhb

7. acetyl-CoA C-acyltransferase (n-9,C18:1)
   CoA + 3-ketopalmitoleoyl-CoA <-> acetyl-coa + cis-7-tetradecenoyl-CoA  (mitochondrion)
   Genes: Acaa2 or Hadhb

8. Acetyl Coenzyme A C-Acyltransferase
   acetyl-coa + 4z,7z,10z-hexadecatrienoyl coenzyme a <-> CoA + 3-oxo-(6Z,9Z,12Z,15Z)-ocatadecatetraenoyl-CoA  (mitochondrion)
   Genes: Acaa2

9. acetyl-CoA C-acyltransferase (n-6,C18:3)
   CoA + 3-oxo-(6Z,9Z,12Z,15Z)-ocatadecatetraenoyl-CoA -> acetyl-coa + 4z,7z,10z-hexadecatrienoyl coenzyme a  (mitochondrion)
   Genes: Acaa2 or Hadhb or Acaa2

10. acyl-CoA dehydrogenase (n-6,C16:3)
   FAD + 4z,7z,10z-hexadecatrienoyl coenzyme a -> FADH2 + (2Z,4Z,7Z,10Z)-hexadecatetraenoyl-CoA  (mitochondrion)
   Genes: Acadl or Acadvl or Acad9

11. 2,4 Dienoyl-CoA reductase (n-6,C16:3)
   H+ + NADPH + (2Z,4Z,7Z,10Z)-hexadecatetraenoyl-CoA <-> NADP+ + 3z,7z,10z-hexadecatrienoyl coenzyme a  (mitochondrion)
   Genes: Decr1

12. Dodecenoyl-CoA isomerase (n-6,C16:3)
   trans,cis,cis-2,7,10-hexadecatrienoyl-coa <-> 3z,7z,10z-hexadecatrienoyl coenzyme a  (mitochondrion)
   Genes: Eci2 or Eci1

13. 2, 4-Dienoyl Coenzyme A Reductase (NADPH)
   H+ + NADPH + (2E,4Z,7Z,10Z)-hexadecatetraenoyl-CoA <-> NADP+ + 3z,7z,10z-hexadecatrienoyl coenzyme a  (mitochondrion)
   Genes: Decr1 or Decr2

14. Fatty Acid Beta Oxidation (C16:4->C16:3), Mitochondrial
   H+ + NADPH + (2Z,4Z,7Z,10Z)-hexadecatetraenoyl-CoA -> NADP+ + 3,7,10-hexadecatrienoyl coenzyme a  (mitochondrion)
   Genes: Decr1

15. Isomerization (C16:3), Mitochondrial
   3,7,10-hexadecatrienoyl coenzyme a -> 2,7,10-hexadecatrienoyl coenzyme a  (mitochondrion)
   Genes: Eci1

16. Fatty Acid Beta Oxidation (C16:3->C14:2), Mitochondrial
   h2o + CoA + NAD+ + 2,7,10-hexadecatrienoyl coenzyme a -> acetyl-coa + H+ + NADH + cis,cis-myristo-5,8-dienoyl coenzyme a  (mitochondrion)
   Genes: Hadha and Hadhb

17. Acetyl Coenzyme A C-Acyltransferase
   CoA + 3-oxo-cis-8-tetradecenoyl coenzyme a <-> acetyl-coa + cis-6-dodecenoyl coenzyme a  (mitochondrion)
   Genes: Acaa2 or Hadhb or Scp2

18. Acyl Coenzyme A Oxidase
   o2 + cis-6-dodecenoyl coenzyme a -> hydrogen peroxide + (2-trans,6-cis)-dodeca-2,6-dienoyl-CoA  (mitochondrion)
   Genes: Acox1

19. Dodecenoyl-CoA isomerase (n-6,C14:2)
   (2-trans,6-cis)-dodeca-2,6-dienoyl-CoA <-> cis,cis-3,6-dodecadienoyl coenzyme a  (mitochondrion)
   Genes: Eci2 or Eci1

20. Beta oxidation of long chain fatty acid
   h2o + CoA + NAD+ + cis,cis-3,6-dodecadienoyl coenzyme a -> acetyl-coa + H+ + NADH + 4-cis-decenoyl-coa (c10:1 fatty acyl-coa, derived from c18:2)  (mitochondrion)
   Genes: (Eci1 or LOC100773350) and (Echs1 or Hadh) and Hadha and (Acaa2 or Hadhb)

21. Acetyl Coenzyme A C-Acyltransferase
   CoA + 3-oxo-4(r),8-dimethyl-nonanoyl-coa <-> acetyl-coa + 2(r),6-dimethyl-heptanoyl coenzyme a  (mitochondrion)
   Genes: Acaa2 or Hadhb or Scp2

22. Alpha-Methylacyl Coenzyme A Racemase
   2(s),6-dimethyl-heptanoyl coenzyme a <-> 2(r),6-dimethyl-heptanoyl coenzyme a  (mitochondrion)
   Genes: LOC100758278

23. Acetyl Coenzyme A C-Acyltransferase
   CoA + 3-oxo-4-methyl-pentanoyl coenzyme a <-> acetyl-coa + isobutyryl-coa  (mitochondrion)
   Genes: Acaa2 or Hadhb or Scp2

24. Beta oxidation of fatty acid
   h2o + CoA + NAD+ + NADPH + FAD + 4-cis-decenoyl-coa (c10:1 fatty acyl-coa, derived from c18:2) -> acetyl-coa + NADH + NADP+ + FADH2 + octanoyl-coa (n-c8:0coa)  (mitochondrion)
   Genes: Acadm or Acadl or (Acadvl and Hadha and Hadhb and Decr1 and Eci1) or LOC100773350 or Eci2

25. Trans-2-enoyl-CoA reductase (NADPH) (C8:0), EC 1.3.1.38, 1.3.1.8
   H+ + NADPH + (2e)-octenoyl coenzyme a <-> NADP+ + octanoyl-coa (n-c8:0coa)  (mitochondrion)
   Genes: Mecr

26. mitochondrial acyl-CoA thioesterase (C8:0)
   h2o + octanoyl-coa (n-c8:0coa) -> CoA + H+ + octanoate (n-c8:0)  (mitochondrion)
   Genes: Acot7 or Them4 or Acot13

27. fatty-acid--CoA ligase (n-C8:0), mitochondrial
   CoA + atp c10h12n5o13p3 + octanoate (n-c8:0) -> amp c10h12n5o7p + diphosphate + octanoyl-coa (n-c8:0coa)  (mitochondrion)
   Genes: LOC100767739 or LOC100767354 or Acsm3 or Acsf2

28. Fatty Acid Beta Oxidation (C8->C6), Mitochondrial
   h2o + CoA + NAD+ + FAD + octanoyl-coa (n-c8:0coa) -> acetyl-coa + H+ + NADH + FADH2 + hexanoyl-coa (n-c6:0coa)  (mitochondrion)
   Genes: Acadm and Echs1 and Hadh and Acaa2

29. Transport of Hexanoyl Coenzyme A (N-C6:0CoA) from Mitochondria into Cytosol
   hexanoyl-coa (n-c6:0coa) [mitochondrion] -> hexanoyl coenzyme a (n-c6:0coenzyme a) [cytosol]
   Genes: Dbi

30. Production of Hexanoylcarnitine
   hexanoyl coenzyme a (n-c6:0coenzyme a) + l-carnitine <-> CoA + hexanoyl carnitine  (cytosol)
   Genes: Cpt1a or Cpt1b or Cpt1c

31. acyl-CoA dehydrogenase (n-C6:0)
   FAD + hexanoyl-coa (n-c6:0coa) -> FADH2 + trans-hex-2-enoyl-coa  (mitochondrion)
   Genes: Acads or Acadm or Acadsb or Acadl

32. 3-hydroxyacyl-CoA dehydratase (n-C6:0)
   h2o + trans-hex-2-enoyl-coa <-> (S)-3-Hydroxyhexanoyl-CoA  (mitochondrion)
   Genes: Hadha

33. 3-hydroxyacyl-CoA dehydrogenase (n-C6:0)
   NAD+ + (S)-3-Hydroxyhexanoyl-CoA -> H+ + NADH + 3-oxohexanoyl-coa  (mitochondrion)
   Genes: Hadha or Ehhadh or Hadh or Hsd17b10 or Hadhb

34. acetyl-CoA C-acyltransferase (n-C6:0)
   CoA + 3-oxohexanoyl-coa -> acetyl-coa + butanoyl-coa  (mitochondrion)
   Genes: Acaa2 or Hadhb or Scp2

35. Dodecenoyl-CoA isomerase (n-3,C8:1)
   trans-hex-2-enoyl-coa <-> 3-hexenoyl coenzyme a  (mitochondrion)
   Genes: Eci2 or Eci1

36. Beta oxidation of fatty acid
   h2o + CoA + NAD+ + 3-hexenoyl coenzyme a -> acetyl-coa + H+ + NADH + butanoyl-coa  (mitochondrion)
   Genes: (Eci1 or LOC100773350 or Eci2) and Hadha and Hadhb

37. Trans-Hex-2-Enoyl Coenzyme A Reductase
   H+ + NADPH + trans-hex-2-enoyl-coa <-> NADP+ + hexanoyl-coa (n-c6:0coa)  (mitochondrion)
   Genes: Pecr or Mecr

38. acyl-CoA dehydrogenase (n-C8:0)
   FAD + octanoyl-coa (n-c8:0coa) -> FADH2 + (2e)-octenoyl coenzyme a  (mitochondrion)
   Genes: Acadm or Acadl

39. Trans-Oct-2-Enoyl Coenzyme A Reductase
   NADP+ + octanoyl-coa (n-c8:0coa) <-> H+ + NADPH + (2e)-octenoyl coenzyme a  (mitochondrion)
   Genes: Pecr or Mecr

40. 3-hydroxyacyl-CoA dehydratase (n-C8:0)
   h2o + (2e)-octenoyl coenzyme a <-> (s)-3-hydroxyoctanoyl-coa  (mitochondrion)
   Genes: Hadha

41. 3-hydroxyacyl-CoA dehydrogenase (n-C8:0)
   NAD+ + (s)-3-hydroxyoctanoyl-coa -> H+ + NADH + 3-oxo-octanoyl coenzyme a  (mitochondrion)
   Genes: Hadha or Ehhadh or Hadh or Hsd17b10 or Hadhb

42. acetyl-CoA C-acyltransferase (n-C8:0)
   CoA + 3-oxo-octanoyl coenzyme a -> acetyl-coa + hexanoyl-coa (n-c6:0coa)  (mitochondrion)
   Genes: Acaa2 or Hadhb or Scp2

43. acyl-CoA dehydrogenase (n-6,C10:1)
   FAD + 4-cis-decenoyl-coa (c10:1 fatty acyl-coa, derived from c18:2) -> FADH2 + 2-trans-4-cis-decadienoyl-coa  (mitochondrion)
   Genes: Acadl or Acadvl or Acad9

44. 2,4 Dienoyl-CoA reductase (n-6,C10:1)
   H+ + NADPH + 2-trans-4-cis-decadienoyl-coa <-> NADP+ + trans-3-decenoyl-CoA  (mitochondrion)
   Genes: Decr1

45. Beta oxidation fatty acid
   h2o + CoA + NAD+ + trans-3-decenoyl-CoA -> acetyl-coa + H+ + NADH + octanoyl-coa (n-c8:0coa)  (mitochondrion)
   Genes: (Eci1 or LOC100773350 or Eci2) and Hadha and Hadhb

46. 2, 4-Dienoyl Coenzyme A Reductase (NADPH)
   H+ + NADH + 2-trans-4-cis-decadienoyl-coa -> NAD+ + trans-3-decenoyl-CoA  (mitochondrion)
   Genes: Decr1 or Decr2

47. Isomerization (C12:2), Mitochondrial
   cis,cis-3,6-dodecadienoyl coenzyme a -> 2,6-dodecadienoyl coenzyme a  (mitochondrion)
   Genes: Eci1

48. Fatty Acid Beta Oxidation (C12:2->C10:1), Mitochondrial
   h2o + CoA + NAD+ + 2,6-dodecadienoyl coenzyme a -> acetyl-coa + H+ + NADH + 4-cis-decenoyl-coa (c10:1 fatty acyl-coa, derived from c18:2)  (mitochondrion)
   Genes: (Echs1 or Hadh) and Hadha and (Acaa2 or Hadhb)

49. Dodecenoyl Coenzyme A Isomerase
   2 H+ + FAD + cis,cis-3,6-dodecadienoyl coenzyme a -> FADH2 + (2-trans,6-cis)-dodeca-2,6-dienoyl-CoA  (mitochondrion)
   Genes: Ech1 or Eci1 or Eci2

50. 3-hydroxyacyl-CoA dehydratase (n-6,C12:2)
   h2o + (2-trans,6-cis)-dodeca-2,6-dienoyl-CoA <-> (3s)-3-hydroxydodec-cis-6-enoyl-coa  (mitochondrion)
   Genes: Hadha

51. 3-hydroxyacyl-CoA dehydrogenase (n-6,C12:1)
   NAD+ + (3s)-3-hydroxydodec-cis-6-enoyl-coa -> H+ + NADH + 3-oxolaur-6-cis-enoyl-coa  (mitochondrion)
   Genes: Hadha or Hadh

52. acetyl-CoA C-acyltransferase (n-6,C12:1)
   CoA + 3-oxolaur-6-cis-enoyl-coa -> acetyl-coa + trans4decenoyl coenzyme a  (mitochondrion)
   Genes: Acaa2 or Hadhb

53. acyl-CoA dehydrogenase (n-6,C10:1)
   FAD + trans4decenoyl coenzyme a -> FADH2 + cis2trans4decadienoyl coenzyme a  (mitochondrion)
   Genes: Acadm or Acadl or Acadvl or Acad9

54. 3-hydroxyacyl-CoA dehydrogenase (n-6,C10:1)
   H+ + NADH + cis2trans4decadienoyl coenzyme a -> NAD+ + trans-3-decenoyl-CoA  (mitochondrion)
   Genes: Hadha or Hadh

55. acetyl-CoA C-acyltransferase (n-6,C12:1)
   CoA + 3-oxolaur-6-cis-enoyl-coa -> acetyl-coa + 4-cis-decenoyl-coa (c10:1 fatty acyl-coa, derived from c18:2)  (mitochondrion)
   Genes: Acaa2 or Hadhb

56. Fatty Acid Beta Oxidation (C14:2->C12:2), Mitochondrial
   h2o + CoA + NAD+ + FAD + cis,cis-myristo-5,8-dienoyl coenzyme a -> acetyl-coa + H+ + NADH + FADH2 + cis,cis-3,6-dodecadienoyl coenzyme a  (mitochondrion)
   Genes: Acadvl and Hadha and Hadhb

57. acyl-CoA dehydrogenase (n-6,C14:2)
   FAD + cis,cis-myristo-5,8-dienoyl coenzyme a -> FADH2 + trans-2-cis,cis-5,8-tetradecatrienoyl coenzyme a  (mitochondrion)
   Genes: Acadm or Acadl

58. 3-hydroxyacyl-CoA dehydratase (n-6,C14:2)
   h2o + trans-2-cis,cis-5,8-tetradecatrienoyl coenzyme a <-> 3(s)-hydroxy-5z,8z-tetradecadienoyl coenzyme a  (mitochondrion)
   Genes: Hadha

59. 3-hydroxyacyl-CoA dehydrogenase (n-6,C14:2)
   NAD+ + 3(s)-hydroxy-5z,8z-tetradecadienoyl coenzyme a -> H+ + NADH + 3-oxo-cis,cis-5,8-tetradecadienoyl-coa  (mitochondrion)
   Genes: Hadha

60. acetyl-CoA C-acyltransferase (n-6,C14:2)
   CoA + 3-oxo-cis,cis-5,8-tetradecadienoyl-coa -> acetyl-coa + cis,cis-3,6-dodecadienoyl coenzyme a  (mitochondrion)
   Genes: Acaa2 or Hadhb

61. Dodecenoyl Coenzyme A Isomerase
   trans-2-cis,cis-5,8-tetradecatrienoyl coenzyme a <-> (3e,5z,8z)-tetradecatrienoyl coenzyme a  (mitochondrion)
   Genes: Eci1 or Eci2 or Ehhadh

62. RE3000M
   (3e,5z,8z)-tetradecatrienoyl coenzyme a <-> trans-2-cis,cis-4,8-tetradecatrienoyl coenzyme a  (mitochondrion)
   Genes: Ech1

63. 2,4-Dienoyl Coenzyme A Reductase (NADPH)
   H+ + NADPH + trans-2-cis,cis-4,8-tetradecatrienoyl coenzyme a <-> NADP+ + trans-3-cis-8-tetradecadienoyl coenzyme a  (mitochondrion)
   Genes: Decr1

64. Dodecenoyl Coenzyme A Isomerase
   trans-2-cis-8-tetradecadienoyl coenzyme a <-> trans-3-cis-8-tetradecadienoyl coenzyme a  (mitochondrion)
   Genes: Eci1 or Eci2 or Ehhadh

65. Beta oxidation of long chain fatty acid
   h2o + CoA + NAD+ + NADPH + FAD + 4z,7z,10z-hexadecatrienoyl coenzyme a -> acetyl-coa + NADH + NADP+ + FADH2 + cis,cis-myristo-5,8-dienoyl coenzyme a  (mitochondrion)
   Genes: (Acadvl or Acadl) and (Echs1 or Hadh or Hadha) and (Acaa2 or Hadhb) and (Eci1 or LOC100773350)

66. Medium-Chain Acyl Coenzyme A Dehydrogenase
   o2 + 4z,7z,10z-hexadecatrienoyl coenzyme a -> hydrogen peroxide + (2E,4Z,7Z,10Z)-hexadecatetraenoyl-CoA  (mitochondrion)
   Genes: Acadvl or Acadl or Acadm or Acad9

67. acetyl-CoA C-acyltransferase (n-3,C18:4)
   CoA + 3-oxo-(6Z,9Z,12Z,15Z)-ocatadecatetraenoyl-CoA -> acetyl-coa + (4Z,7Z,10Z,13Z)-hexadecatetraenoyl-CoA  (mitochondrion)
   Genes: Acaa2 or Hadhb

68. Beta oxidation of fatty acid
   h2o + CoA + NAD+ + NADPH + FAD + (4Z,7Z,10Z,13Z)-hexadecatetraenoyl-CoA -> acetyl-coa + NADH + NADP+ + FADH2 + cis,cis,cis-5,8,11-tetradecatrienoyl-coa  (mitochondrion)
   Genes: (Acadvl or Acadl) and (Echs1 or Hadh or Hadha) and (Acaa2 or Hadhb) and (Eci1 or LOC100773350) and (Eci1 or LOC100773350 or Eci2)

69. acyl-CoA dehydrogenase (n-3,C14:3)
   FAD + cis,cis,cis-5,8,11-tetradecatrienoyl-coa -> FADH2 + (2Z,5Z,8Z,11Z)-tetradecatetraenoyl-CoA  (mitochondrion)
   Genes: Acadm or Acadl

70. 3-hydroxyacyl-CoA dehydratase (n-3,C14:3)
   h2o + (2Z,5Z,8Z,11Z)-tetradecatetraenoyl-CoA <-> (S)-3-hydroxy-(5Z,8Z,11Z)-tetradecatrienoyl-CoA  (mitochondrion)
   Genes: Hadha

71. 3-hydroxyacyl-CoA dehydrogenase (n-3,C14:3)
   NAD+ + (S)-3-hydroxy-(5Z,8Z,11Z)-tetradecatrienoyl-CoA -> H+ + NADH + 3-oxo-(5Z,8Z,11Z)-tetradecatrienoyl-CoA  (mitochondrion)
   Genes: Hadha

72. acetyl-CoA C-acyltransferase (n-3,C14:3)
   CoA + 3-oxo-(5Z,8Z,11Z)-tetradecatrienoyl-CoA -> acetyl-coa + cis,cis,cis-3,6,9-dodecatrienoyl-coa  (mitochondrion)
   Genes: Acaa2 or Hadhb

73. Dodecenoyl-CoA isomerase (n-3,C12:3)
   (2e,6z,9z)-dodecatrienoyl-coa <-> cis,cis,cis-3,6,9-dodecatrienoyl-coa  (mitochondrion)
   Genes: Eci2 or Eci1

74. acyl-CoA dehydrogenase (n-3,C16:4)
   FAD + (4Z,7Z,10Z,13Z)-hexadecatetraenoyl-CoA -> FADH2 + (2Z,4Z,7Z,10Z,13Z)-hexadecapentenoyl-CoA  (mitochondrion)
   Genes: Acadl or Acadvl or Acad9

75. 2,4 Dienoyl-CoA reductase (n-3,C16:4)
   H+ + NADPH + (2Z,4Z,7Z,10Z,13Z)-hexadecapentenoyl-CoA <-> NADP+ + (3Z,7Z,10Z,13Z)-hexadecatetraenoyl-CoA  (mitochondrion)
   Genes: Decr1

76. Dodecenoyl-CoA isomerase (n-3,C16:4)
   2,7,10,13-hexadecatetraenoyl coenzyme a <-> (3Z,7Z,10Z,13Z)-hexadecatetraenoyl-CoA  (mitochondrion)
   Genes: Eci2 or Eci1

77. acyl-CoA dehydrogenase (n-7,C14:1)
   FAD + cis-7-tetradecenoyl-CoA <-> FADH2 + trans,cis-myristo-2,7-dienoyl coenzyme a  (mitochondrion)
   Genes: Acadm or Acadl or Acadvl or Acad9

78. 3-hydroxyacyl-CoA dehydratase (n-7,C14:1)
   h2o + trans,cis-myristo-2,7-dienoyl coenzyme a <-> (S)-3-hydroxy-(7Z)-tetradecenoyl-CoA  (mitochondrion)
   Genes: Hadha

79. 3-hydroxyacyl-CoA dehydrogenase (n-7,C14:1)
   NAD+ + (S)-3-hydroxy-(7Z)-tetradecenoyl-CoA <-> H+ + NADH + 3-oxomyrist-7-enoyl coenzyme a  (mitochondrion)
   Genes: Hsd17b10 or Hadha or Hadh

80. Transport of 3-Hydroxytetradecenoyl Coenzyme A from Mitochondria into Cytosol
   (S)-3-hydroxy-(7Z)-tetradecenoyl-CoA [mitochondrion] <-> (S)-3-hydroxy-(7Z)-tetradecenoyl-CoA [cytosol]
   Genes: Dbi

81. Production of 3-Hydroxytetradecenoyl Carnitine
   l-carnitine + (S)-3-hydroxy-(7Z)-tetradecenoyl-CoA <-> CoA + 3-hydroxy tetradecenoyl-7-carnitine  (cytosol)
   Genes: Cpt1a or Cpt1b or Cpt1c

82. Excretion of 3-Hydroxy Tetradecenoyl-7-Carnitine
   3-hydroxy tetradecenoyl-7-carnitine [cytosol] -> 3-hydroxy tetradecenoyl-7-carnitine [extracellular space]
   Genes: LOC100755796

83. Beta oxidation fatty acid
   h2o + CoA + NAD+ + FAD + cis-7-tetradecenoyl-CoA -> acetyl-coa + H+ + NADH + FADH2 + (5e)c12:1 fatty acyl-coa, derived from c18:1  (mitochondrion)
   Genes: Acadl and Hadha and Hadhb

84. Beta oxidation fatty acid
   h2o + CoA + NAD+ + FAD + (5e)c12:1 fatty acyl-coa, derived from c18:1 -> acetyl-coa + H+ + NADH + FADH2 + trans-3-decenoyl-CoA  (mitochondrion)
   Genes: (Acadm or Acadl or Acadvl) and Hadha and Hadhb

85. acyl-CoA dehydrogenase (n-5,C12:1)
   FADH2 + (5z)-dodecenoyl-coa <-> FAD + trans,cis-dodeca-2,5-dienoyl coenzyme a  (mitochondrion)
   Genes: Acadl or Acadvl or Acad9

86. RE2915M
   FADH2 + trans,cis-dodeca-2,5-dienoyl coenzyme a <-> FAD + (5z)-dodecenoyl-coa  (mitochondrion)
   Genes: Acadm or Acadl or Acadsb or Acad11

87. Fatty Acid Beta Oxidation (C12:1->C10:1), Mitochondrial
   h2o + CoA + NAD+ + FAD + (5z)-dodecenoyl-coa -> acetyl-coa + H+ + NADH + FADH2 + trans-3-decenoyl-CoA  (mitochondrion)
   Genes: Acadm and Echs1 and Hadh and Acaa2

88. Dodecenoyl Coenzyme A Isomerase
   trans-dodec-2-enoyl-coa <-> (5z)-dodecenoyl-coa  (mitochondrion)
   Genes: Ech1 or Eci1 or Eci2

89. acyl-CoA dehydrogenase (n-3,C8:1)
   FAD + 5-octenoyl coenzyme a -> FADH2 + (2e,5z)-octadienoyl-coa  (mitochondrion)
   Genes: Acads or Acadm or Acadsb or Acadl

90. 3-hydroxyacyl-CoA dehydratase (n-3,C8:1)
   h2o + (2e,5z)-octadienoyl-coa <-> 3(S)-hydroxy-(5Z)-Octenoyl-CoA  (mitochondrion)
   Genes: Hadha

91. 3-hydroxyacyl-CoA dehydrogenase (n-3,C8:1)
   NAD+ + 3(S)-hydroxy-(5Z)-Octenoyl-CoA -> H+ + NADH + 3-oxo-(5Z)-Octenoyl-CoA  (mitochondrion)
   Genes: Hadha

92. acetyl-CoA C-acyltransferase (n-3,C8:1)
   CoA + 3-oxo-(5Z)-Octenoyl-CoA -> acetyl-coa + 3-hexenoyl coenzyme a  (mitochondrion)
   Genes: Acaa2 or Hadhb

93. Fatty Acid Beta Oxidation (C8:1->C6:1), Mitochondrial
   h2o + CoA + NAD+ + FAD + 5-octenoyl coenzyme a -> acetyl-coa + H+ + NADH + FADH2 + 3-hexenoyl coenzyme a  (mitochondrion)
   Genes: Acadm and Echs1 and Hadh and Acaa2

94. 3-hydroxyacyl-CoA dehydratase (n-3,C12:3)
   h2o + (2e,6z,9z)-dodecatrienoyl-coa <-> (S)-3-hydroxy-(6Z,9Z)-dodecadienoyl-CoA  (mitochondrion)
   Genes: Hadha

95. 3-hydroxyacyl-CoA dehydrogenase (n-3,C12:3)
   NAD+ + (S)-3-hydroxy-(6Z,9Z)-dodecadienoyl-CoA -> H+ + NADH + (S)-3-hydroxy-(6Z,9Z)-dodecadienoyl-CoA  (mitochondrion)
   Genes: Hadha

96. acetyl-CoA C-acyltransferase (n-3,C12:3)
   CoA + (S)-3-hydroxy-(6Z,9Z)-dodecadienoyl-CoA -> acetyl-coa + (4z,7z)-decadienoyl-coa  (mitochondrion)
   Genes: Acaa2 or Hadhb

97. acyl-CoA dehydrogenase (n-3,C10:2)
   FAD + (4z,7z)-decadienoyl-coa -> FADH2 + 2-trans-4-cis-7-cis-decatrienoyl-coa  (mitochondrion)
   Genes: Acadl or Acadvl or Acad9

98. 2,4 Dienoyl-CoA reductase (n-3,C10:2)
   H+ + NADPH + 2-trans-4-cis-7-cis-decatrienoyl-coa <-> NADP+ + (3z,7z)-decadienoyl-coa  (mitochondrion)
   Genes: Decr1

99. Dodecenoyl-CoA isomerase (n-3,C10:2)
   2-trans-7-cis-decadienoyl-coa <-> (3z,7z)-decadienoyl-coa  (mitochondrion)
   Genes: Eci2 or Eci1

100. 3-hydroxyacyl-CoA dehydratase (n-3,C18:4)
   h2o + (2Z,6Z,9Z,12Z,15Z)-octadecapentenoyl-CoA <-> (S)-3-hydroxy-(6Z,9Z,12Z,15Z)-ocatadecatetraenoyl-CoA  (peroxisome)
   Genes: Hsd17b4 or Ehhadh

101. 3-hydroxyacyl-CoA dehydratase (n-6,C18:3)
   h2o + (2Z,6Z,9Z,12Z)-octadecatetraenoyl-CoA <-> (S)-3-hydroxy-(6Z,9Z,12Z,15Z)-ocatadecatetraenoyl-CoA  (peroxisome)
   Genes: Hsd17b4 or Ehhadh

102. 3-hydroxyacyl-CoA dehydrogenase (n-6,C18:3)
   NAD+ + (S)-3-hydroxy-(6Z,9Z,12Z,15Z)-ocatadecatetraenoyl-CoA -> H+ + NADH + 3-oxo-(6Z,9Z,12Z,15Z)-ocatadecatetraenoyl-CoA  (peroxisome)
   Genes: Hsd17b4 or Ehhadh

103. acetyl-CoA C-acyltransferase (n-3,C18:4)
   CoA + 3-oxo-(6Z,9Z,12Z,15Z)-ocatadecatetraenoyl-CoA -> acetyl-coa + (4Z,7Z,10Z,13Z)-hexadecatetraenoyl-CoA  (peroxisome)
   Genes: LOC100754813 or LOC100753943

104. acyl-CoA oxidase (n-3,C16:4)
   o2 + (4Z,7Z,10Z,13Z)-hexadecatetraenoyl-CoA -> hydrogen peroxide + (2Z,4Z,7Z,10Z,13Z)-hexadecapentenoyl-CoA  (peroxisome)
   Genes: Acox1

105. 2,4 Dienoyl-CoA reductase (n-3,C16:4)
   H+ + NADPH + (2Z,4Z,7Z,10Z,13Z)-hexadecapentenoyl-CoA <-> NADP+ + (3Z,7Z,10Z,13Z)-hexadecatetraenoyl-CoA  (peroxisome)
   Genes: Decr2 or Pecr

106. Dodecenoyl-CoA isomerase (n-3,C16:4)
   (2Z,7Z,10Z,13Z)-hexadecatetraenoyl-CoA <-> (3Z,7Z,10Z,13Z)-hexadecatetraenoyl-CoA  (peroxisome)
   Genes: Eci2 or Ehhadh

107. Isomerization (C16:4), Peroxisomal
   (3Z,7Z,10Z,13Z)-hexadecatetraenoyl-CoA -> (2Z,7Z,10Z,13Z)-hexadecatetraenoyl-CoA  (peroxisome)
   Genes: Ehhadh or Eci2

108. 3-hydroxyacyl-CoA dehydratase (n-3,C16:3)
   h2o + (2Z,7Z,10Z,13Z)-hexadecatetraenoyl-CoA <-> (S)-3-hydroxy-(7Z,10Z,13Z)-hexadecatrienoyl-CoA  (peroxisome)
   Genes: Hsd17b4 or Ehhadh

109. 3-hydroxyacyl-CoA dehydrogenase (n-3,C16:3)
   NAD+ + (S)-3-hydroxy-(7Z,10Z,13Z)-hexadecatrienoyl-CoA -> H+ + NADH + 3-oxo-(7Z,10Z,13Z)-hexadecatrienoyl-CoA  (peroxisome)
   Genes: Hsd17b4 or Ehhadh

110. acetyl-CoA C-acyltransferase (n-3,C16:3)
   CoA + 3-oxo-(7Z,10Z,13Z)-hexadecatrienoyl-CoA -> acetyl-coa + cis,cis,cis-5,8,11-tetradecatrienoyl-coa  (peroxisome)
   Genes: LOC100754813 or LOC100753943

111. acyl-CoA oxidase (n-3,C14:3)
   o2 + cis,cis,cis-5,8,11-tetradecatrienoyl-coa -> hydrogen peroxide + (2Z,5Z,8Z,11Z)-tetradecatetraenoyl-CoA  (peroxisome)
   Genes: Acox1

112. 3-hydroxyacyl-CoA dehydratase (n-3,C14:3)
   h2o + (2Z,5Z,8Z,11Z)-tetradecatetraenoyl-CoA <-> (S)-3-hydroxy-(5Z,8Z,11Z)-tetradecatrienoyl-CoA  (peroxisome)
   Genes: Hsd17b4 or Ehhadh

113. 3-hydroxyacyl-CoA dehydrogenase (n-3,C14:3)
   NAD+ + (S)-3-hydroxy-(5Z,8Z,11Z)-tetradecatrienoyl-CoA -> H+ + NADH + 3-oxo-(5Z,8Z,11Z)-tetradecatrienoyl-CoA  (peroxisome)
   Genes: Hsd17b4 or Ehhadh

114. acetyl-CoA C-acyltransferase (n-3,C14:3)
   CoA + 3-oxo-(5Z,8Z,11Z)-tetradecatrienoyl-CoA -> acetyl-coa + cis,cis,cis-3,6,9-dodecatrienoyl-coa  (peroxisome)
   Genes: LOC100754813 or LOC100753943

115. Dodecenoyl-CoA isomerase (n-3,C12:3)
   (2e,6z,9z)-dodecatrienoyl-coa <-> cis,cis,cis-3,6,9-dodecatrienoyl-coa  (peroxisome)
   Genes: Eci2 or Ehhadh

116. Beta oxidation of fatty acid
   h2o + CoA + NAD+ + cis,cis,cis-3,6,9-dodecatrienoyl-coa -> H+ + acetyl-coa + NADH + (4z,7z)-decadienoyl-coa  (peroxisome)
   Genes: Hsd17b4 or (Ehhadh and Scp2) or LOC100753943 or LOC100754813

117. carnitine O-acetyltransferase, reverse direction, peroxisomal, EC 2.3.1.7
   acetyl-coa + l-carnitine <-> CoA + o acetylcarnitine c9h17no4  (peroxisome)
   Genes: Crat

118. Acetyl Coenzyme A C-Acyltransferase
   CoA + 3-ketopalmitoleoyl-CoA <-> acetyl-coa + cis-7-tetradecenoyl-CoA  (peroxisome)
   Genes: LOC100754813 or Scp2

119. Acetyl Coenzyme A C-Acyltransferase
   CoA + 3-oxomyrist-7-enoyl coenzyme a <-> acetyl-coa + (5z)-dodecenoyl-coa  (peroxisome)
   Genes: LOC100754813 or Scp2

120. Acetyl Coenzyme A C-Acyltransferase
   2 H+ + CoA + (6Z,9Z,12Z,15Z,18Z)-3-oxotetracosapentaenoyl-CoA(4-) <-> acetyl-coa + adrenyl coenzyme a  (peroxisome)
   Genes: LOC100754813 or Scp2

121. fatty acyl-CoA desaturase (n-C22:4CoA -> n-C22:5CoA)
   o2 + H+ + NADH + adrenyl coenzyme a -> 2 h2o + NAD+ + docosa-4,7,10,13,16-pentaenoyl coenzyme a  (peroxisome)
   Genes: Fads2 or Fads3

122. acyl-CoA oxidase (n-3,C22:5)
   o2 + docosa-4,7,10,13,16-pentaenoyl coenzyme a -> hydrogen peroxide + (2Z,4Z,7Z,10Z,13Z,16Z)-docosahexaenoyl-CoA  (peroxisome)
   Genes: Acox1

123. 2,4 Dienoyl-CoA reductase (n-3,C22:5)
   H+ + NADPH + (2Z,4Z,7Z,10Z,13Z,16Z)-docosahexaenoyl-CoA <-> NADP+ + (3Z,7Z,10Z,13Z,16Z)-docosapentaenoyl-CoA  (peroxisome)
   Genes: Decr2 or Pecr

124. Dodecenoyl-CoA isomerase (n-3,C22:5)
   2e,7z,10z,13z,16z-docosapentaenoyl-coa <-> (3Z,7Z,10Z,13Z,16Z)-docosapentaenoyl-CoA  (peroxisome)
   Genes: Eci2 or Ehhadh

125. peroxisomal acyl-CoA thioesterase (C22:4), EC 3.1.2.-
   h2o + adrenyl coenzyme a -> H+ + CoA + adrenic acid; 7z,10z,13z,16z-docosatetraenoic acid  (peroxisome)
   Genes: LOC100761464 or LOC100773433 or Acot11 or Acot13 or Acot9 or Yod1 or Acot6 or LOC100774836

126. fatty-acid--CoA ligase (n-C22:4)
   CoA + atp c10h12n5o13p3 + adrenic acid; 7z,10z,13z,16z-docosatetraenoic acid -> diphosphate + adrenyl coenzyme a + amp c10h12n5o7p  (peroxisome)
   Genes: Acsl1 or Acsl3 or Slc27a2 or Slc27a2 or Acsl4 or Acsl6 or LOC100772169 or Acsbg2 or Acsl5 or LOC100773414

127. Dodecenoyl Coenzyme A Isomerase
   trans-dodec-2-enoyl-coa <-> (5z)-dodecenoyl-coa  (peroxisome)
   Genes: Ehhadh or Eci1 or Eci2

128. RE2914X
   FAD + cis-7-tetradecenoyl-CoA <-> FADH2 + trans,cis-myristo-2,7-dienoyl coenzyme a  (peroxisome)
   Genes: Acox1 or Acox3

129. Enoyl Coenzyme A Hydratase
   h2o + trans,cis-myristo-2,7-dienoyl coenzyme a <-> (S)-3-hydroxy-(7Z)-tetradecenoyl-CoA  (peroxisome)
   Genes: Ehhadh

130. 3-Hydroxyacyl Coenzyme A Dehydrogenase
   NAD+ + (S)-3-hydroxy-(7Z)-tetradecenoyl-CoA <-> H+ + NADH + 3-oxomyrist-7-enoyl coenzyme a  (peroxisome)
   Genes: Hsd17b4 or Ehhadh

131. acyl-CoA oxidase (n-3,C10:2)
   o2 + (4z,7z)-decadienoyl-coa -> hydrogen peroxide + 2-trans-4-cis-7-cis-decatrienoyl-coa  (peroxisome)
   Genes: Acox1

132. 2,4 Dienoyl-CoA reductase (n-3,C10:2)
   H+ + NADPH + 2-trans-4-cis-7-cis-decatrienoyl-coa <-> NADP+ + (3z,7z)-decadienoyl-coa  (peroxisome)
   Genes: Decr2 or Pecr

133. Dodecenoyl-CoA isomerase (n-3,C10:2)
   2-trans-7-cis-decadienoyl-coa <-> (3z,7z)-decadienoyl-coa  (peroxisome)
   Genes: Eci2 or Ehhadh

134. Isomerization (C10:2), Peroxisomal
   (3z,7z)-decadienoyl-coa <-> 2-trans-7-cis-decadienoyl-coa  (peroxisome)
   Genes: Ehhadh or Eci2

135. 3-hydroxyacyl-CoA dehydratase (n-3,C10:2)
   h2o + 2-trans-7-cis-decadienoyl-coa <-> (S)-3-hydroxy-(7Z)-decanoyl-CoA  (peroxisome)
   Genes: Hsd17b4 or Ehhadh

136. 3-hydroxyacyl-CoA dehydrogenase (n-3,C10:2)
   NAD+ + (S)-3-hydroxy-(7Z)-decanoyl-CoA -> H+ + NADH + (S)-3-oxo-(7Z)-decanoyl-CoA  (peroxisome)
   Genes: Hsd17b4 or Ehhadh

137. acetyl-CoA C-acyltransferase (n-3,C10:2)
   CoA + (S)-3-oxo-(7Z)-decanoyl-CoA -> acetyl-coa + 5-octenoyl coenzyme a  (peroxisome)
   Genes: LOC100754813 or LOC100753943

138. acyl-CoA oxidase (n-3,C8:1)
   o2 + 5-octenoyl coenzyme a -> hydrogen peroxide + (2e,5z)-octadienoyl-coa  (peroxisome)
   Genes: Acox1

139. 3-hydroxyacyl-CoA dehydratase (n-3,C8:1)
   h2o + (2e,5z)-octadienoyl-coa <-> 3(S)-hydroxy-(5Z)-Octenoyl-CoA  (peroxisome)
   Genes: Hsd17b4 or Ehhadh

140. 3-hydroxyacyl-CoA dehydrogenase (n-3,C8:1)
   NAD+ + 3(S)-hydroxy-(5Z)-Octenoyl-CoA -> H+ + NADH + 3-oxo-(5Z)-Octenoyl-CoA  (peroxisome)
   Genes: Hsd17b4 or Ehhadh

141. acetyl-CoA C-acyltransferase (n-3,C8:1)
   CoA + 3-oxo-(5Z)-Octenoyl-CoA -> acetyl-coa + 3-hexenoyl coenzyme a  (peroxisome)
   Genes: LOC100754813 or LOC100753943

142. Dodecenoyl-CoA isomerase (n-3,C8:1)
   trans-hex-2-enoyl-coa <-> 3-hexenoyl coenzyme a  (peroxisome)
   Genes: Eci2 or Ehhadh

143. Isomerization (C6:1), Peroxisomal
   3-hexenoyl coenzyme a <-> trans-hex-2-enoyl-coa  (peroxisome)
   Genes: Ehhadh or Eci2

144. 3-hydroxyacyl-CoA dehydratase (n-C6:0)
   h2o + trans-hex-2-enoyl-coa <-> (S)-3-Hydroxyhexanoyl-CoA  (peroxisome)
   Genes: Hsd17b4 or Ehhadh

145. 3-hydroxyacyl-CoA dehydrogenase (n-C6:0)
   NAD+ + (S)-3-Hydroxyhexanoyl-CoA -> H+ + NADH + 3-oxohexanoyl-coa  (peroxisome)
   Genes: Hsd17b4 or Ehhadh

146. acetyl-CoA C-acyltransferase (n-C6:0)
   CoA + 3-oxohexanoyl-coa -> acetyl-coa + butanoyl-coa  (peroxisome)
   Genes: LOC100754813 or LOC100753943

147. Butanoyl-CoA:oxygen 2-oxidoreductase
   o2 + butanoyl-coa -> hydrogen peroxide + crotonoyl-coa  (peroxisome)
   Genes: Acox1

148. Beta oxidation of fatty acid
   l-carnitine + 5-octenoyl coenzyme a -> CoA + c8:1fatty acyl-carnitine, derived from c18:3  (peroxisome)
   Genes: Crat or Crot

149. Beta oxidation of fatty acid
   c8:1fatty acyl-carnitine, derived from c18:3 [peroxisome] -> c8:1fatty acyl-carnitine, derived from c18:3 [cytosol]

150. Beta oxidation of fatty acid
   c8:1fatty acyl-carnitine, derived from c18:3 [cytosol] -> c8:1fatty acyl-carnitine, derived from c18:3 [mitochondrion]
   Genes: Slc25a20

151. C8:1 (from C18:3) transport into the mitochondria
   CoA + c8:1fatty acyl-carnitine, derived from c18:3 -> l-carnitine + 5-octenoyl coenzyme a  (mitochondrion)
   Genes: Cpt2

152. Carnitine O-Acetyltransferase
   CoA + tetradecanoylcarnitine <-> l-carnitine + tetradecanoyl-coa (n-c14:0coa)  (mitochondrion)
   Genes: Crat or Cpt2

153. Transport of 11-Octadecenoyl Carnitine into the Mitochondrial Matrix
   CoA + 11-octadecenoyl carnitine <-> l-carnitine + cis-vaccenoyl CoA  (mitochondrion)
   Genes: Cpt2

154. Palmitoyl-CoA:L-carnitine O-palmitoyltransferase Fatty acid metabolism EC:2.3.1.21
   l-carnitine + palmitoyl-coa (n-c16:0coa) <-> CoA + L-Palmitoylcarnitine  (mitochondrion)
   Genes: Cpt1a and Cpt2

155. C160 transport into the mitochondria, EC 2.3.1.21
   CoA + L-Palmitoylcarnitine -> l-carnitine + palmitoyl-coa (n-c16:0coa)  (mitochondrion)
   Genes: Cpt2

156. Palmitoyl Coenzyme A:L-Carnitine O-Palmitoyltransferase
   2 H+ + l-carnitine + hexadec-2-enoyl-CoA <-> CoA + L-Palmitoylcarnitine  (mitochondrion)
   Genes: Cpt1a or Cpt2

157. Fatty Acid Beta Oxidation (C16->C16Oh), Mitochondrial
   h2o + FAD + palmitoyl-coa (n-c16:0coa) -> FADH2 + 3-hydroxyhexadecanoylcoa  (mitochondrion)
   Genes: Acadvl and Hadha

158. (S)-3-Hydroxyhexadecanoyl-CoA:NAD+ oxidoreductase Fatty acid elongation in mitochondria / Fatty acid metabolism EC:1.1.1.211 EC:1.1.1.35
   NAD+ + 3-hydroxyhexadecanoylcoa -> H+ + NADH + 3-oxohexadecanoyl-coa  (mitochondrion)
   Genes: Hadha or Ehhadh or Hadh

159. myristoyl-CoA:acetylCoA C-myristoyltransferase Fatty acid elongation in mitochondria / Fatty acid metabolism EC:2.3.1.16
   CoA + 3-oxohexadecanoyl-coa -> acetyl-coa + tetradecanoyl-coa (n-c14:0coa)  (mitochondrion)
   Genes: Hadhb or Scp2

160. acyl-CoA dehydrogenase (n-C14:0)
   FAD + tetradecanoyl-coa (n-c14:0coa) -> FADH2 + (2e)-tetradecenoyl coenzyme a  (mitochondrion)
   Genes: Acadm or Acadl or Acadvl or Acad9

161. 3-hydroxyacyl-CoA dehydratase (n-C14:0)
   h2o + (2e)-tetradecenoyl coenzyme a <-> (s)-3-hydroxytetradecanoyl-coa  (mitochondrion)
   Genes: Hadha

162. 3-hydroxyacyl-CoA dehydrogenase (n-C14:0)
   NAD+ + (s)-3-hydroxytetradecanoyl-coa -> H+ + NADH + 3-oxotetradecanoyl-coa  (mitochondrion)
   Genes: Hadha or Ehhadh or Hadh or Hsd17b10 or Hadhb

163. acetyl-CoA C-acyltransferase (n-C14:0)
   CoA + 3-oxotetradecanoyl-coa -> acetyl-coa + dodecanoyl-coa (n-c12:0coa)  (mitochondrion)
   Genes: Acaa2 or Hadhb or Scp2

164. acyl-CoA dehydrogenase (n-C12:0)
   FAD + dodecanoyl-coa (n-c12:0coa) -> FADH2 + trans-dodec-2-enoyl-coa  (mitochondrion)
   Genes: Acadm or Acadl or Acadvl

165. 3-hydroxyacyl-CoA dehydratase (n-C12:0)
   h2o + trans-dodec-2-enoyl-coa <-> (s)-3-hydroxydodecanoyl-coa  (mitochondrion)
   Genes: Hadha

166. 3-hydroxyacyl-CoA dehydrogenase (n-C12:0)
   NAD+ + (s)-3-hydroxydodecanoyl-coa -> H+ + NADH + 3-oxododecanoyl-coa  (mitochondrion)
   Genes: Hadha or Ehhadh or Hadh or Hsd17b10 or Hadhb

167. acetyl-CoA C-acyltransferase (n-C12:0)
   CoA + 3-oxododecanoyl-coa -> acetyl-coa + decanoyl-coa (n-c10:0coa)  (mitochondrion)
   Genes: Acaa2 or Hadhb

168. mitochondrial acyl-CoA thioesterase (C10:0)
   h2o + decanoyl-coa (n-c10:0coa) -> CoA + H+ + decanoate (n-c10:0)  (mitochondrion)
   Genes: Acot7 or Them4 or Acot13

169. fatty-acid--CoA ligase (n-C10:0), mitochondrial
   CoA + atp c10h12n5o13p3 + decanoate (n-c10:0) -> amp c10h12n5o7p + diphosphate + decanoyl-coa (n-c10:0coa)  (mitochondrion)
   Genes: LOC100767739 or LOC100755056 or Acsm3 or LOC100767354 or LOC100755162

170. acyl-CoA dehydrogenase (n-C10:0)
   FAD + decanoyl-coa (n-c10:0coa) -> FADH2 + trans-dec-2-enoyl-coa  (mitochondrion)
   Genes: Acadm or Acadl or Acadvl

171. dodecenoyl-Coenzyme A delta isomerase
   trans-dodec-2-enoyl-coa <-> 3Z-dodecenoyl-CoA  (mitochondrion)
   Genes: Eci1 or LOC100773350 or Eci2

172. Beta oxidation fatty acid
   h2o + CoA + NAD+ + 3Z-dodecenoyl-CoA -> acetyl-coa + H+ + NADH + decanoyl-coa (n-c10:0coa)  (mitochondrion)
   Genes: (Eci1 or LOC100773350 or Eci2) and Hadha and Hadhb

173. trans-Dodec-2-enoyl-CoA reductase Fatty acid elongation in mitochondria EC:1.3.1.38
   NADP+ + dodecanoyl-coa (n-c12:0coa) <-> H+ + NADPH + trans-dodec-2-enoyl-coa  (mitochondrion)
   Genes: Pecr or Mecr

174. trans-Tetradec-2-enoyl-CoA reductase Fatty acid elongation in mitochondria EC:1.3.1.38
   NADP+ + tetradecanoyl-coa (n-c14:0coa) <-> H+ + NADPH + (2e)-tetradecenoyl coenzyme a  (mitochondrion)
   Genes: Pecr or Mecr

175. (S)-3-Hydroxytetradecanoyl-CoA hydro-lyase Fatty acid elongation in mitochondria / Fatty acid metabolism EC:4.2.1.17
   h2o + (2e)-tetradecenoyl coenzyme a -> (s)-3-hydroxytetradecanoyl-coa  (mitochondrion)
   Genes: Hadha or Echs1 or Ehhadh

176. Beta oxidation of long chain fatty acid
   h2o + CoA + NAD+ + FAD + tetradecanoyl-coa (n-c14:0coa) -> acetyl-coa + H+ + NADH + FADH2 + dodecanoyl-coa (n-c12:0coa)  (mitochondrion)
   Genes: Acadl and (Echs1 or Hadh or Hadha) and (Acaa2 or Hadhb)

177. Medium-Chain Acyl Coenzyme A Dehydrogenase
   FAD + tetradecanoyl-coa (n-c14:0coa) -> FADH2 + (2e)-tetradecenoyl coenzyme a  (mitochondrion)
   Genes: Acadvl or Acadl or Acadm or Acad9

178. acyl-CoA dehydrogenase (n-C16:0)
   FAD + palmitoyl-coa (n-c16:0coa) -> FADH2 + trans-hexadec-2-enoyl-coa  (mitochondrion)
   Genes: Acadm or Acadl or Acadvl or Acad9

179. 3-hydroxyacyl-CoA dehydratase (n-C16:0)
   h2o + trans-hexadec-2-enoyl-coa <-> (s)-3-hydroxyhexadecanoyl-coa  (mitochondrion)
   Genes: Hadha

180. 3-hydroxyacyl-CoA dehydrogenase (n-C16:0)
   NAD+ + (s)-3-hydroxyhexadecanoyl-coa -> H+ + NADH + 3-oxohexadecanoyl-coa  (mitochondrion)
   Genes: Hsd17b10 or Hadha or Hadh

181. Beta Oxidation Fatty Acid
   4 h2o + 4 CoA + 4 NAD+ + 3 FAD + trans-hexadec-2-enoyl-coa -> 4 acetyl-coa + 4 H+ + 4 NADH + 3 FADH2 + octanoyl-coa (n-c8:0coa)  (mitochondrion)
   Genes: Acadm or Acads

182. Trans-Hexadec-2-Enoyl Coenzyme A Reductase
   NADP+ + palmitoyl-coa (n-c16:0coa) <-> H+ + NADPH + trans-hexadec-2-enoyl-coa  (mitochondrion)
   Genes: Pecr or Mecr

183. Palmitoyl Coenzyme A:Oxygen 2-Oxidoreductase
   FAD + palmitoyl-coa (n-c16:0coa) -> FADH2 + trans-hexadec-2-enoyl-coa  (mitochondrion)
   Genes: Acadvl or Acadl or Acadm

184. acyl-CoA dehydrogenase (n-c18:1(n-7))
   FAD + cis-vaccenoyl CoA -> FADH2 + (2E,9Z)-octadecadienoyl-CoA(4-)  (mitochondrion)
   Genes: Acadm or Acadl or Acadvl or Acad9

185. Enoyl Coenzyme A Hydratase
   h2o + (2E,9Z)-octadecadienoyl-CoA(4-) -> (s)-3-hydroxy-11-cis-octadecenoyl coenzyme a  (mitochondrion)
   Genes: Hadha or Echs1

186. 3-Hydroxyacyl Coenzyme A Dehydrogenase
   NAD+ + (s)-3-hydroxy-11-cis-octadecenoyl coenzyme a -> H+ + NADH + (11Z)-3-oxooctadecenoyl-CoA  (mitochondrion)
   Genes: Hsd17b10 or Hadha or Hadh

187. Acetyl Coenzyme A C-Acyltransferase
   CoA + (11Z)-3-oxooctadecenoyl-CoA -> acetyl-coa + hexadec-2-enoyl-CoA  (mitochondrion)
   Genes: Hadha or Hadhb or Acaa2

188. acyl-CoA dehydrogenase (n-9,C16:1)
   FAD + hexadec-2-enoyl-CoA <-> FADH2 + trans,cis-hexadeca-2,9-dienoyl coenzyme a  (mitochondrion)
   Genes: Acadm or Acadl or Acadvl or Acad9

189. 3-hydroxyacyl-CoA dehydratase (n-9,C16:1)
   h2o + trans,cis-hexadeca-2,9-dienoyl coenzyme a <-> (S)-3-hydroxy-(9Z)-hexadecenoyl-CoA  (mitochondrion)
   Genes: Echs1 or Hadha or Ehhadh

190. 3-hydroxyacyl-CoA dehydrogenase (n-9,C16:1)
   NAD+ + (S)-3-hydroxy-(9Z)-hexadecenoyl-CoA <-> H+ + NADH + 3-ketopalmitoleoyl-CoA  (mitochondrion)
   Genes: Hadha or Ehhadh or Hadh or Hsd17b10 or Hadhb

191. mitochondrial acyl-CoA thioesterase (C16:1)
   h2o + hexadec-2-enoyl-CoA -> CoA + H+ + hexadecenoate (n-c16:1)  (mitochondrion)
   Genes: Acot7 or Acot9 or Acot13 or Them4 or Them5 or Acot11

192. Long-Chain-Fatty-Acid- Coenzyme A Ligase
   CoA + atp c10h12n5o13p3 + hexadecenoate (n-c16:1) -> amp c10h12n5o7p + diphosphate + hexadec-2-enoyl-CoA  (mitochondrion)
   Genes: Acsl3

193. Beta oxidation fatty acid
   h2o + CoA + NAD+ + hexadec-2-enoyl-CoA -> acetyl-coa + H+ + NADH + tetradecanoyl-coa (n-c14:0coa)  (mitochondrion)
   Genes: Hadha and Hadhb

194. 3-hydroxyacyl-CoA dehydratase (n-c18:1(n-7))
   h2o + (2E,9Z)-octadecadienoyl-CoA(4-) <-> (S)-3-hyroxy-(9Z)-octadecenoyl-CoA  (mitochondrion)
   Genes: Hadha or Echs1 or Ehhadh